KBase model GCF_000025305.1: Pentose phosphate pathway
Organism: Acidaminococcus fermentans DSM 20731
7 reactions and 7 genes.
The model file names no subsystems; reactions are grouped by the subsystem or pathway that their identifiers have in BiGG, VMH, KEGG or MetaCyc, so a group may be only a fragment of its pathway.

- Glyceraldehyde3-phosphate + Sedoheptulose7-phosphate <-> D-fructose-6-phosphate + D-Erythrose4-phosphate in the cytosol. sedoheptulose-7-phosphate:D-glyceraldehyde-3-phosphate glyceronetransferase (EC 2.2.1.2), encoded by fsa [ACFER_RS07105]. KEGG R08575.
- deoxyribose-1-phosphate <-> deoxyribose-5-phosphate in the cytosol. 2-Deoxy-D-ribose 1-phosphate 1,5-phosphomutase (EC 5.4.2.7), encoded by ACFER_RS01925. KEGG R02749.
- Glyceraldehyde3-phosphate + Sedoheptulose7-phosphate <-> ribose-5-phosphate + D-Xylulose5-phosphate in the cytosol. Sedoheptulose-7-phosphate:D-glyceraldehyde-3-phosphate glycolaldehyde transferase (EC 2.2.1.1), encoded by tkt [ACFER_RS02440]. KEGG R01641.
- ribose-5-phosphate <-> D-Ribulose5-phosphate in the cytosol. D-ribose-5-phosphate aldose-ketose-isomerase (EC 5.3.1.6), encoded by rpiB [ACFER_RS02240] and ACFER_RS02245. KEGG R01056.
- D-Ribulose5-phosphate <-> D-Xylulose5-phosphate in the cytosol. D-Ribulose-5-phosphate 3-epimerase (EC 5.1.3.1), encoded by rpe [ACFER_RS01675]. KEGG R01529.
- ATP + ribose-5-phosphate <-> AMP + H+ + PRPP in the cytosol. ATP:D-ribose-5-phosphate diphosphotransferase (EC 2.7.6.1), encoded by ACFER_RS07355. KEGG R01049.
- Ribose 1-phosphate <-> ribose-5-phosphate in the cytosol. D-Ribose 1,5-phosphomutase (EC 5.4.2.2, 5.4.2.7), encoded by ACFER_RS01925. KEGG R01057.

Genes: rpiB, ACFER_RS02245, rpe, fsa, ACFER_RS01925, ACFER_RS07355, tkt